De Novo Triacylglycerol Biosynthesis TG(18:1(11Z)/22:4(7Z,10Z,13Z,16Z)/18:3(6Z,9Z,12Z)) (SMP0022000, PW022875)

Organism: Homo sapiens
Category: Metabolite Pathway / Metabolic

Description
A triglyceride (TG, triacylglycerol, TAG, or triacylglyceride) is an ester derived from glycerol and three fatty acids. Triglycerides are the main constituents of body fat in humans and other animals, as well as vegetable fat. They are also present in the blood to enable the bidirectional transference of adipose fat and blood glucose from the liver, and are a major component of human skin oils. (Wikipedia) De novo biosynthesis of triglycerides is also known as the phosphatidic acid pathway, and it is mainly associated with the liver and adipose tissue. All membrane-localized enzymes are coloured dark green in the image. First, dihydroxyacetone phosphate (or glycerone phosphate) from glycolysis is used by the cytosolic enzyme glycerol-3-phosphate dehydrogenase [NAD(+)] to synthesize sn-glycerol 3-phosphate. Second, the mitochondrial outer membrane enzyme glycerol-3-phosphate acyltransferase esterifies an acyl-group to the sn-1 position of sn-glycerol 3-phosphate to form 1-acyl-sn-glycerol 3-phosphate (lysophosphatidic acid or LPA). The next three steps are localized to the endoplasmic reticulum membrane. The enzyme 1-acyl-sn-glycerol-3-phosphate acyltransferase converts LPA into phosphatidic acid (1,2-diacyl-sn-glycerol 3-phosphate) by esterifying an acyl-group to the sn-2 position of the glycerol backbone. Next, magnesium-dependent phosphatidate phosphatase catalyzes the conversion of phosphatidic acid into diacylglycerol. Last, the enzyme diacylglycerol O-acyltransferase synthesizes triacylglycerol from diacylglycerol and a fatty acyl-CoA.

Reactions and transport
1. NADH + Dihydroxyacetone phosphate + Hydrogen Ion => NAD + Glycerol 3-phosphate; catalyst: Glycerol-3-phosphate dehydrogenase [NAD(+)], cytoplasmic (GPD1)
2. Glycerol 3-phosphate + cis-Vaccenoyl-CoA => Coenzyme A + LPA(18:1(11Z)/0:0); catalyst: Glycerol-3-phosphate acyltransferase 1, mitochondrial (GPAM)
3. Adrenoyl-CoA + LPA(18:1(11Z)/0:0) => Coenzyme A + PA(18:1(11Z)/22:4(7Z,10Z,13Z,16Z)); catalyst: 1-acyl-sn-glycerol-3-phosphate acyltransferase alpha (AGPAT1)
4. Water + PA(18:1(11Z)/22:4(7Z,10Z,13Z,16Z)) => DG(18:1(11Z)/22:4(7Z,10Z,13Z,16Z)/0:0) + Phosphate; catalyst: Phosphatidate phosphatase LPIN1 (LPIN1)
5. DG(18:1(11Z)/22:4(7Z,10Z,13Z,16Z)/0:0) + gamma-Linolenoyl-CoA => Coenzyme A + TG(18:1(11Z)/22:4(7Z,10Z,13Z,16Z)/18:3(6Z,9Z,12Z)); catalyst: Diacylglycerol O-acyltransferase 1 (DGAT1)

Linked pathways
Glycolysis via Dihydroxyacetone phosphate

Proteins
Glycerol-3-phosphate acyltransferase 1, mitochondrial (GPAM, Q9HCL2); Glycerol-3-phosphate dehydrogenase [NAD(+)], cytoplasmic (GPD1, P21695); 1-acyl-sn-glycerol-3-phosphate acyltransferase alpha (AGPAT1, Q99943); Diacylglycerol O-acyltransferase 1 (DGAT1, O75907); Phosphatidate phosphatase LPIN1 (LPIN1, Q14693)

Metabolites
Adrenoyl-CoA; Coenzyme A; DG(18:1(11Z)/22:4(7Z,10Z,13Z,16Z)/0:0); Dihydroxyacetone phosphate; Glycerol 3-phosphate; Hydrogen Ion; LPA(18:1(11Z)/0:0); NAD; NADH; PA(18:1(11Z)/22:4(7Z,10Z,13Z,16Z)); Phosphate; TG(18:1(11Z)/22:4(7Z,10Z,13Z,16Z)/18:3(6Z,9Z,12Z)); Water; cis-Vaccenoyl-CoA; gamma-Linolenoyl-CoA

References
PMID 18238778, PMID 21873652, PMID 16214399, PMID 8944226, PMID 24549054, PMID 7772607, PMID 14702039, PMID 17974005